One subsystem of Pseudomonas_E_qingdaonensis_S29_bc29_testmultiplegenomes (TheMEMOLab/SalmonMicrobialGenomeAtlas_SMGA), a genome-scale metabolic model of an organism or community that the file does not name: 14 reactions and 20 genes.

reaction | equation | compartment | EC | gene rule | PMID
dihydrodipicolinate synthase | L-Aspartate 4-semialdehyde + Pyruvate -> 2,3-Dihydrodipicolinate + 2 H2O + H+ | cytosol | - | (Pseudomonas_E_qingdaonensis_S29_bc29__testmultiplegenomes.RAST.CDS.3084 or Pseudomonas_E_qingdaonensis_S29_bc29__testmultiplegenomes.RAST.CDS.3083) or Pseudomonas_E_qingdaonensis_S29_bc29__testmultiplegenomes.RAST.CDS.1279 | -
dihydrodipicolinate reductase (NADPH) | 2,3-Dihydrodipicolinate + H+ + NADPH -> NADP+ + 2,3,4,5-Tetrahydrodipicolinate | cytosol | 1.3.1.26 | Pseudomonas_E_qingdaonensis_S29_bc29__testmultiplegenomes.RAST.CDS.5778 | -
2,3,4,5-Tetrahydrodipicolinate:NAD+ oxidoreductase | NAD+ + 2,3,4,5-Tetrahydrodipicolinate <-> 2,3-Dihydrodipicolinate + H+ + NADH | cytosol | - | Pseudomonas_E_qingdaonensis_S29_bc29__testmultiplegenomes.RAST.CDS.5778 | -
tetrahydrodipicolinate succinylase | H2O + Succinyl-CoA + 2,3,4,5-Tetrahydrodipicolinate -> CoA + N-Succinyl-2-L-amino-6-oxoheptanedioate | cytosol | 2.3.1.117 | Pseudomonas_E_qingdaonensis_S29_bc29__testmultiplegenomes.RAST.CDS.3315 | -
succinyldiaminopimelate transaminase | 2-Oxoglutarate + N-Succinyl-LL-2,6-diaminoheptanedioate <-> L-glutamate + N-Succinyl-2-L-amino-6-oxoheptanedioate | cytosol | 2.6.1.17 | Pseudomonas_E_qingdaonensis_S29_bc29__testmultiplegenomes.RAST.CDS.3309 or Pseudomonas_E_qingdaonensis_S29_bc29__testmultiplegenomes.RAST.CDS.3308 | -
5-aminopentanoate:2-oxoglutarate aminotransferase | 5-Aminopentanoate + 2-Oxoglutarate <-> L-glutamate + 5-Oxopentanoate | cytosol | 2.6.1.48 | Pseudomonas_E_qingdaonensis_S29_bc29__testmultiplegenomes.RAST.CDS.4569 | -
L-2-Amino-6-oxopimelate conversion to 2,3,4,5-Tetrahydrodipicolinate (spontaneous) | L-2-Amino-6-oxopimelate -> H2O + H+ + 2,3,4,5-Tetrahydrodipicolinate | cytosol | - | - | -
L-pipecolate oxidase (1.5.3.7) | L-pipecolic acid + O2 -> Hydrogen peroxide + H+ + 1-piperideine-6-carboxylate | cytosol | - | Pseudomonas_E_qingdaonensis_S29_bc29__testmultiplegenomes.RAST.CDS.5065 | -
succinyl-diaminopimelate desuccinylase | H2O + N-Succinyl-LL-2,6-diaminoheptanedioate -> LL-2,6-Diaminoheptanedioate + Succinate | cytosol | 3.5.1.18 | Pseudomonas_E_qingdaonensis_S29_bc29__testmultiplegenomes.RAST.CDS.3320 or Pseudomonas_E_qingdaonensis_S29_bc29__testmultiplegenomes.RAST.CDS.3319 | -
diaminopimelate epimerase | LL-2,6-Diaminoheptanedioate <-> meso-2,6-Diaminoheptanedioate | cytosol | 5.1.1.7 | Pseudomonas_E_qingdaonensis_S29_bc29__testmultiplegenomes.RAST.CDS.5080 | -
diaminopimelate decarboxylase | meso-2,6-Diaminoheptanedioate + H+ -> CO2 + L-lysine | cytosol | 4.1.1.20 | Pseudomonas_E_qingdaonensis_S29_bc29__testmultiplegenomes.RAST.CDS.5081 or Pseudomonas_E_qingdaonensis_S29_bc29__testmultiplegenomes.RAST.CDS.5082 or Pseudomonas_E_qingdaonensis_S29_bc29__testmultiplegenomes.RAST.CDS.1182 | -
L-Lysine:oxygen 2-oxidoreductase (decarboxylating) | L-lysine + O2 -> 5-Aminopentanamide + CO2 + H2O | cytosol | - | Pseudomonas_E_qingdaonensis_S29_bc29__testmultiplegenomes.RAST.CDS.1015 or Pseudomonas_E_qingdaonensis_S29_bc29__testmultiplegenomes.RAST.CDS.5420 or Pseudomonas_E_qingdaonensis_S29_bc29__testmultiplegenomes.RAST.CDS.1016 | -
5-Aminopentanamide amidohydrolase | 5-Aminopentanamide + H2O -> 5-Aminopentanoate + Ammonium | cytosol | 3.5.1.30 | Pseudomonas_E_qingdaonensis_S29_bc29__testmultiplegenomes.RAST.CDS.5419 | -
lysine decarboxylase | H+ + L-lysine -> 1,5-Diaminopentane + CO2 | cytosol | 4.1.1.18 | Pseudomonas_E_qingdaonensis_S29_bc29__testmultiplegenomes.RAST.CDS.723 | -

Subsystem: Lysine metabolism